49319.0 (lanl/friendlyNets): Glycerophospholipid metabolism
Organism: Rubrobacter xylanophilus
3 reactions and 2 genes.
The model file names no subsystems; reactions are grouped by the subsystem or pathway that their identifiers have in BiGG, VMH, KEGG or MetaCyc, so a group may be only a fragment of its pathway.

reaction | equation | compartment | EC | gene rule | PMID
sn-Glycero-3-phosphocholine glycerophosphohydrolase | Glycerophosphocholine + H2O => Choline + H+ + Glycerol-3-phosphate | cytosol | 3.1.4.2, 3.1.4.46 | WP_143527408.1 or WP_143527499.1 | -
CTP:sn-glycerol-3-phosphate cytidylyltransferase | CTP + Glycerol-3-phosphate => PPi + CDPglycerol | cytosol | 2.7.7.39 | - | -
sn-Glycero-3-phosphoethanolamine glycerophosphohydrolase | Glycerophosphoethanolamine + H2O => Aminoethanol + H+ + Glycerol-3-phosphate | cytosol | 3.1.4.2, 3.1.4.46 | WP_143527408.1 or WP_143527499.1 | -

Genes: WP_143527408.1, WP_143527499.1